AGORA2 Staphylococcus aureus M0350: ROS detoxification
Organism: Staphylococcus aureus M0350
3 reactions and 8 genes.

- 2 H+ + 2 superoxide -> Hydrogen peroxide + O2 in the cytosol. Superoxide Dismutase (EC 1.15.1.1), encoded by (UGU_RS14715 or UGU_RS07580) or (UGU_RS07580 or UGU_RS14715).
- Hydrogen peroxide + Reduced thioredoxin -> 2 H2O + Oxidized thioredoxin in the cytosol. hydrogen peroxide reductase (thioredoxin) (EC 1.11.1.7), encoded by UGU_RS10875 or UGU_RS06110 or UGU_RS10845 or UGU_RS16870 or UGU_RS12395.
- 2 Hydrogen peroxide -> 2 H2O + O2 in the cytosol. Hydrogen-Peroxide:Hydrogen-Peroxide Oxidoreductase Ec:1.11.1.6, encoded by UGU_RS13345.

Genes: UGU_RS14715, UGU_RS07580, UGU_RS10875, UGU_RS06110, UGU_RS10845, UGU_RS16870, UGU_RS12395, UGU_RS13345